Metabolic pathways - Malus domestica (apple) (part 9 of 9)
KEGG pathway mdm01100
Organism: Malus domestica (apple) (Eukaryotes > Plants > Eudicots > Rose family)
Derived from the reference map by orthology, which does not show that the pathway is active here.

Further reactions:
  Phylloquinone <=> Phylloquinol. Phylloquinone + NADH + H+ <=> Phylloquinol + NAD+ (R03816, EC 1.6.5.2). Catalysed by NAD(P)H dehydrogenase (quinone): 103401224, 103426815, 103429868, 103434645, 103446600, 103448560, 103449816, 114823895.
  Tryparedoxin <=> Tryparedoxin disulfide. 2'-Deoxyribonucleoside diphosphate + Tryparedoxin disulfide + H2O <=> Ribonucleoside diphosphate + Tryparedoxin (R08363, EC 1.17.4.1). Catalysed by ribonucleoside-diphosphate reductase subunit M1: 103401829, 103418293; ribonucleoside-diphosphate reductase subunit M2: 103403833, 103432016, 103442123, 103453059.
  Protein lysine <=> Protein N6-methyl-L-lysine. Protein lysine + S-Adenosyl-L-methionine <=> Protein N6-methyl-L-lysine + S-Adenosyl-L-homocysteine (R03875, EC 2.1.1.354, 2.1.1.357, 2.1.1.368, 2.1.1.60). Catalysed by [histone H3]-lysine4/36 N-trimethyltransferase SMYD: 103401856; [histone H3]-lysine36 N-dimethyltransferase SETMAR: 114820090; calmodulin-lysine N-methyltransferase: 103456183; [histone H3]-lysine9 N-dimethyltransferase: 103409193, 103438644.
  Protein N6-methyl-L-lysine <=> Protein N6,N6-dimethyl-L-lysine. S-Adenosyl-L-methionine + Protein N6-methyl-L-lysine <=> S-Adenosyl-L-homocysteine + Protein N6,N6-dimethyl-L-lysine (R04866, EC 2.1.1.354, 2.1.1.357, 2.1.1.368, 2.1.1.60). Catalysed by [histone H3]-lysine4/36 N-trimethyltransferase SMYD: 103401856; [histone H3]-lysine36 N-dimethyltransferase SETMAR: 114820090; calmodulin-lysine N-methyltransferase: 103456183; [histone H3]-lysine9 N-dimethyltransferase: 103409193, 103438644.
  Protein N6,N6-dimethyl-L-lysine <=> Protein N6,N6,N6-trimethyl-L-lysine. S-Adenosyl-L-methionine + Protein N6,N6-dimethyl-L-lysine <=> S-Adenosyl-L-homocysteine + Protein N6,N6,N6-trimethyl-L-lysine (R04867, EC 2.1.1.354, 2.1.1.60). Catalysed by [histone H3]-lysine4/36 N-trimethyltransferase SMYD: 103401856; calmodulin-lysine N-methyltransferase: 103456183.
  Glutaminyl-tRNA <=> L-Glutamyl-tRNA(Gln). Glutaminyl-tRNA + L-Glutamate + Orthophosphate + ADP <=> L-Glutamyl-tRNA(Gln) + L-Glutamine + ATP + H2O (R03905, EC 6.3.5.7). Catalysed by aspartyl-tRNA(Asn)/glutamyl-tRNA(Gln) amidotransferase subunit A: 103405203, 103443223; aspartyl-tRNA(Asn)/glutamyl-tRNA(Gln) amidotransferase subunit B: 103403606; aspartyl-tRNA(Asn)/glutamyl-tRNA(Gln) amidotransferase subunit C: 114826512.
  3'-CMP <=> Cytidine. 3'-CMP + H2O <=> Cytidine + Orthophosphate (R02370, EC 3.1.3.6). Catalysed by 5'/3'-nucleotidase: 103410284, 103416137, 103453576.
  3-Hydroxyisovaleryl-CoA <=> 3-Methylcrotonyl-CoA. 3-Hydroxyisovaleryl-CoA <=> 3-Methylcrotonyl-CoA + H2O (R04137, EC 4.2.1.17). Catalysed by enoyl-CoA hydratase: 103433207.
  Globoside <=> alpha-D-Galactosyl-(1->4)-beta-D-galactosyl-(1->4)-beta-D-glucosyl-(1<->1)-ceramide. alpha-D-Galactosyl-(1->4)-beta-D-galactosyl-(1->4)-beta-D-glucosyl-(1<->1)-ceramide + N-Acetyl-D-galactosamine <=> Globoside + H2O (R04184, EC 3.2.1.52). Catalysed by hexosaminidase: 103433494, 103434574, 139193993.
  (2S,3S)-3-Hydroxy-2-methylbutanoyl-CoA <=> 2-Methylbut-2-enoyl-CoA. (2S,3S)-3-Hydroxy-2-methylbutanoyl-CoA <=> 2-Methylbut-2-enoyl-CoA + H2O (R04204, EC 4.2.1.17). Catalysed by enoyl-CoA hydratase: 103433207.
  2-Aminoethylphosphonate <=> CMP-2-aminoethylphosphonate. CTP + 2-Aminoethylphosphonate <=> Diphosphate + CMP-2-aminoethylphosphonate (R04247, EC 2.7.7.14). Catalysed by ethanolamine-phosphate cytidylyltransferase: 103414767.
  O-1-Alk-1-enyl-2-acyl-sn-glycero-3-phosphoethanolamine <=> 1-Alkenyl-2-acylglycerol. O-1-Alk-1-enyl-2-acyl-sn-glycero-3-phosphoethanolamine + H2O <=> 1-Alkenyl-2-acylglycerol + Ethanolamine phosphate (R07381, EC 3.1.4.3). Catalysed by phospholipase C: 103412826, 103418026, 103437527, 103438873.
  O-1-Alk-1-enyl-2-acyl-sn-glycero-3-phosphoethanolamine <=> 2-Acyl-1-(1-alkenyl)-sn-glycero-3-phosphate. O-1-Alk-1-enyl-2-acyl-sn-glycero-3-phosphoethanolamine + H2O <=> 2-Acyl-1-(1-alkenyl)-sn-glycero-3-phosphate + Ethanolamine (R07385, EC 3.1.4.4). Catalysed by phospholipase D1/2: 103411956, 103418260, 103421386, 103448088, 103453554, 114827004; phospholipase D3/4: 103442067.
  Phosphatidylinositol-3,4,5-trisphosphate <=> 1-Phosphatidyl-D-myo-inositol 4,5-bisphosphate. Phosphatidylinositol-3,4,5-trisphosphate + H2O <=> 1-Phosphatidyl-D-myo-inositol 4,5-bisphosphate + Orthophosphate (R04513, EC 3.1.3.67). Catalysed by phosphatidylinositol-3,4,5-trisphosphate 3-phosphatase and dual-specificity protein phosphatase PTEN: 103404485, 103405697, 103416020, 103453718, 114826916.
  D-Galactosyl-N-acetyl-D-galactosaminyl-(N-acetylneuraminyl)-D-galactosyl-D-glucosylceramide <=> N-Acetyl-D-galactosaminyl-(N-acetylneuraminyl)-D-galactosyl-D-glucosylceramide. D-Galactosyl-N-acetyl-D-galactosaminyl-(N-acetylneuraminyl)-D-galactosyl-D-glucosylceramide + H2O <=> N-Acetyl-D-galactosaminyl-(N-acetylneuraminyl)-D-galactosyl-D-glucosylceramide + D-Galactose (R04633, EC 3.2.1.23). Catalysed by beta-galactosidase: 103414756.
  N-Acetyl-D-galactosaminyl-(N-acetylneuraminyl)-D-galactosyl-D-glucosylceramide <=> GM3. N-Acetyl-D-galactosaminyl-(N-acetylneuraminyl)-D-galactosyl-D-glucosylceramide + H2O <=> GM3 + N-Acetyl-D-galactosamine (R04586, EC 3.2.1.52). Catalysed by hexosaminidase: 103433494, 103434574, 139193993.
  5-Hydroxyindoleacetaldehyde <=> 5-Hydroxyindoleacetate. 5-Hydroxyindoleacetaldehyde + NAD+ + H2O <=> 5-Hydroxyindoleacetate + H+ + NADH (R04903, EC 1.2.1.3). Catalysed by aldehyde dehydrogenase (NAD+): 103400942, 103401089, 103401714, 103428851, 103431162, 103431350, 103437735, 103449962, 103451955, 139190320; aldehyde dehydrogenase family 7 member A1: MF-60, 103406954.
  5-Hydroxykynurenamine <=> 5-Hydroxykynurenine. 5-Hydroxykynurenamine + CO2 <=> 5-Hydroxykynurenine (R04909, EC 4.1.1.28). Catalysed by aromatic-L-amino-acid/L-tryptophan decarboxylase: 103406477, 103422211, 103448183.
  L-Selenocysteine <=> L-Selenocystathionine. O-Phosphorylhomoserine + L-Selenocysteine <=> L-Selenocystathionine + Orthophosphate (R04944, EC 2.5.1.48). Catalysed by cystathionine gamma-synthase: 103404615, 103432045.
  L-Selenocystathionine <=> Selenohomocysteine. L-Selenocystathionine + H2O <=> Selenohomocysteine + Ammonia + Pyruvate (R04941, EC 4.4.1.13). Catalysed by cysteine-S-conjugate beta-lyase: 103430706, 103449879.
  Selenohomocysteine <=> L-Selenomethionine. Selenohomocysteine + 5-Methyltetrahydropteroyltri-L-glutamate <=> L-Selenomethionine + Tetrahydropteroyltri-L-glutamate (R09365, EC 2.1.1.14). Catalysed by 5-methyltetrahydropteroyltriglutamate--homocysteine methyltransferase: 103422946, 103449328, 103453893.
  L-Selenomethionine <=> Methaneselenol. L-Selenomethionine + H2O <=> Methaneselenol + Ammonia + 2-Oxobutanoate (R04770, EC 4.4.1.11). Catalysed by methionine-gamma-lyase: 103437427, 103446265, 103452551.
  L-Selenomethionine <=> Se-Methylselenomethionine. S-Adenosyl-L-methionine + L-Selenomethionine <=> S-Adenosyl-L-homocysteine + Se-Methylselenomethionine (R04772, EC 2.1.1.12). Catalysed by methionine S-methyltransferase: 103416410.
  L-Selenomethionine <=> Selenomethionyl-tRNA(Met). ATP + L-Selenomethionine + tRNA(Met) <=> AMP + Diphosphate + Selenomethionyl-tRNA(Met) (R04773, EC 6.1.1.10). Catalysed by methionyl-tRNA synthetase: 103434271, 103434915, 103435850, 103443445.
  L-Selenocysteine <=> L-Selenocystathionine. O-Succinyl-L-homoserine + L-Selenocysteine <=> L-Selenocystathionine + Succinate (R04946, EC 2.5.1.48). Catalysed by cystathionine gamma-synthase: 103404615, 103432045.
  GA1 <=> GA2. GA1 + H2O <=> GA2 + D-Galactose (R05112, EC 3.2.1.23). Catalysed by beta-galactosidase: 103414756.
  GA2 <=> Lactosylceramide. GA2 + H2O <=> Lactosylceramide + N-Acetyl-D-galactosamine (R03492, EC 3.2.1.52). Catalysed by hexosaminidase: 103433494, 103434574, 139193993.
  Guanosine 3'-phosphate <=> Guanosine. Guanosine 3'-phosphate + H2O <=> Guanosine + Orthophosphate (R02148, EC 3.1.3.6). Catalysed by 5'/3'-nucleotidase: 103410284, 103416137, 103453576.
  trans-3-Chloroacrylic acid <=> trans-3-Chloroallyl aldehyde. trans-3-Chloroallyl aldehyde + H2O <=> trans-3-Chloroacrylic acid + 2 H+ (R05237, EC 1.2.1.3). Catalysed by aldehyde dehydrogenase (NAD+): 103400942, 103401089, 103401714, 103428851, 103431162, 103431350, 103437735, 103449962, 103451955, 139190320.
  trans-3-Chloroallyl aldehyde <=> trans-3-Chloro-2-propene-1-ol. trans-3-Chloro-2-propene-1-ol + NAD+ <=> trans-3-Chloroallyl aldehyde + NADH + H+ (R05233, EC 1.1.1.1). Catalysed by alcohol dehydrogenase: 103437442, 103438307; S-(hydroxymethyl)glutathione dehydrogenase / alcohol dehydrogenase: 103435773, 103445006, 103445458, 103450330, 139192039.
  cis-3-Chloroacrylic acid <=> cis-3-Chloroallyl aldehyde. cis-3-Chloroallyl aldehyde + H2O <=> cis-3-Chloroacrylic acid + 2 H+ (R05238, EC 1.2.1.3). Catalysed by aldehyde dehydrogenase (NAD+): 103400942, 103401089, 103401714, 103428851, 103431162, 103431350, 103437735, 103449962, 103451955, 139190320.
  cis-3-Chloroallyl aldehyde <=> cis-3-Chloro-2-propene-1-ol. cis-3-Chloro-2-propene-1-ol + NAD+ <=> cis-3-Chloroallyl aldehyde + NADH + H+ (R05234, EC 1.1.1.1). Catalysed by alcohol dehydrogenase: 103437442, 103438307; S-(hydroxymethyl)glutathione dehydrogenase / alcohol dehydrogenase: 103435773, 103445006, 103445458, 103450330, 139192039.
  Chloroacetic acid <=> Chloroacetaldehyde. Chloroacetaldehyde + NAD+ + H2O <=> Chloroacetic acid + NADH + H+ (R05286, EC 1.2.1.3). Catalysed by aldehyde dehydrogenase (NAD+): 103400942, 103401089, 103401714, 103428851, 103431162, 103431350, 103437735, 103449962, 103451955, 139190320.
  cis-2-Chloro-4-carboxymethylenebut-2-en-1,4-olide <=> 2-Chloromaleylacetate. cis-2-Chloro-4-carboxymethylenebut-2-en-1,4-olide + H2O <=> 2-Chloromaleylacetate (R05511, EC 3.1.1.45). Catalysed by carboxymethylenebutenolidase: 103404838.
  1-Phosphatidyl-1D-myo-inositol 3,5-bisphosphate <=> 1-Phosphatidyl-1D-myo-inositol 3-phosphate. ATP + 1-Phosphatidyl-1D-myo-inositol 3-phosphate <=> ADP + 1-Phosphatidyl-1D-myo-inositol 3,5-bisphosphate (R05802, EC 2.7.1.150). Catalysed by 1-phosphatidylinositol-3-phosphate 5-kinase: 103400892.
  L-Allothreonine <=> Glycine. L-Allothreonine <=> Glycine + Acetaldehyde (R06171, EC 4.1.2.48). Catalysed by threonine aldolase: 103451064.
  1-(1-Alkenyl)-sn-glycero-3-phosphoethanolamine <=> O-1-Alk-1-enyl-2-acyl-sn-glycero-3-phosphoethanolamine. O-1-Alk-1-enyl-2-acyl-sn-glycero-3-phosphoethanolamine + H2O <=> 1-(1-Alkenyl)-sn-glycero-3-phosphoethanolamine + Carboxylate (R07379, EC 3.1.1.4). Catalysed by secretory phospholipase A2: 103404077.
  Teasterone <=> Cathasterone. Cathasterone + Oxygen + Reduced acceptor <=> Teasterone + H2O + Acceptor (R07431, EC 1.14.-.-). Catalysed by 3-epi-6-deoxocathasterone 23-monooxygenase: 103453669.
  Typhasterol <=> Castasterone. Typhasterol + NADPH + H+ + Oxygen <=> Castasterone + NADP+ + H2O (R07470, EC 1.14.-.-). Catalysed by typhasterol/6-deoxotyphasterol 2alpha-hydroxylase: 103405364, 114826998.
  4-Fluoromuconolactone <=> 2-Maleylacetate. 4-Fluoromuconolactone + H2O <=> 2-Maleylacetate + Hydrofluoric acid (R08121, EC 3.1.1.45). Catalysed by carboxymethylenebutenolidase: 103404838.
  9-cis-Retinol <=> 9-cis-Retinal. 9-cis-Retinol + NADP+ <=> 9-cis-Retinal + NADPH + H+ (R08383, EC 1.1.1.-). Catalysed by dehydrogenase/reductase SDR family member 4: 103446766; retinol dehydrogenase 12: 103420014, 103433478.
  N-Acetyl-D-galactosamine <=> N-Acetyl-alpha-D-galactosamine 1-phosphate. N-Acetyl-D-galactosamine + ATP <=> N-Acetyl-alpha-D-galactosamine 1-phosphate + ADP (R08967, EC 2.7.1.157). Catalysed by N-acetylgalactosamine kinase: 103403520, 103452662.
  Chlorophyll b <=> Chlorophyllide b. Chlorophyllide b + Phytyl diphosphate <=> Chlorophyll b + Diphosphate (R09067, EC 2.5.1.62). Catalysed by chlorophyll/bacteriochlorophyll a synthase: 103425992, 103450672.
  Chlorophyll b <=> Chlorophyllide b. Chlorophyll b + H2O <=> Chlorophyllide b + Phytol (R09068, EC 3.1.1.14). Catalysed by chlorophyllase: 103419118.
  7(1)-Hydroxychlorophyll a <=> Chlorophyll a. 7(1)-Hydroxychlorophyll a + 2 Reduced ferredoxin + 2 H+ <=> Chlorophyll a + 2 Oxidized ferredoxin + H2O (R09071, EC 1.17.7.2). Catalysed by 7-hydroxymethyl chlorophyll a reductase: 103424137.
  Leukotriene C4 <=> Leukotriene D4. Leukotriene C4 + H2O <=> Leukotriene D4 + L-Glutamate (R09875, EC 3.4.19.14). Catalysed by gamma-glutamyltranspeptidase / glutathione hydrolase / leukotriene-C4 hydrolase: 103400780, 103437234, 103449484, 103449889.
  Linamarin <=> Acetone cyanohydrin. Linamarin + H2O <=> Acetone cyanohydrin + beta-D-Glucose (R10040, EC 3.2.1.21). Catalysed by beta-glucosidase: 103402833, 103410606, 103413097, 103419586, 103420078, 103427111, 103429506, 103433555, 103437597, 103444435, 103447062, 103447299, 103448033, 103451774, 103452317, 103455133, 139189684, 139194036, 139194037, 139194038, 139194039, 139194041, 139194042, 139194043; beta-glucosidase: 103408273, 103418926, 103426916, 103426942, 103429892, 103438774, 103448135, 103448147, 103453963, 139190012; beta-glucosidase: 103438060, 103446690, 103446691, 103448646.
  Very-long-chain (3R)-3-hydroxyacyl-CoA <=> Very-long-chain 3-oxoacyl-CoA. Very-long-chain (3R)-3-hydroxyacyl-CoA + NADP+ <=> Very-long-chain 3-oxoacyl-CoA + NADPH + H+ (R10826, EC 1.1.1.330). Catalysed by 17beta-estradiol 17-dehydrogenase / very-long-chain 3-oxoacyl-CoA reductase: 103425516, 103452064, 103452068.
  1-Phosphatidyl-1D-myo-inositol 3,5-bisphosphate <=> 1-Phosphatidyl-1D-myo-inositol 5-phosphate. 1-Phosphatidyl-1D-myo-inositol 3,5-bisphosphate + H2O <=> 1-Phosphatidyl-1D-myo-inositol 5-phosphate + Orthophosphate (R10928, EC 3.1.3.95). Catalysed by myotubularin-related protein 1/2: 103402788, 103410117.
  (S)-2-Aminobutanoate <=> 2-Oxobutanoate. (S)-2-Aminobutanoate + 2-Oxoglutarate <=> 2-Oxobutanoate + L-Glutamate (R10991, EC 2.6.1.42). Catalysed by branched-chain amino acid aminotransferase: 103425095, 103428748, 103431826, 103436029, 103436475, 103445182, 103455852, 114824835.
  (S)-2-Aminobutanoate <=> 2-Oxobutanoate. L-Alanine + 2-Oxobutanoate <=> Pyruvate + (S)-2-Aminobutanoate (R10992, EC 2.6.1.44). Catalysed by alanine-glyoxylate transaminase / (R)-3-amino-2-methylpropionate-pyruvate transaminase: 103416128, 103433731, 103450725.
  (S)-2-Aminobutanoate <=> gamma-L-Glutamyl-L-2-aminobutyrate. ATP + L-Glutamate + (S)-2-Aminobutanoate <=> ADP + Orthophosphate + gamma-L-Glutamyl-L-2-aminobutyrate (R10993, EC 6.3.2.2). Catalysed by glutamate---cysteine ligase: 103403980, 103424413, 114825636.
  gamma-L-Glutamyl-L-2-aminobutyrate <=> Ophthalmate. ATP + gamma-L-Glutamyl-L-2-aminobutyrate + Glycine <=> ADP + Orthophosphate + Ophthalmate (R10994, EC 6.3.2.3). Catalysed by glutathione synthase: 103433984, 103450967.
  Dolichol <=> Dolichyl phosphate. CTP + Dolichol <=> CDP + Dolichyl phosphate (R01018, EC 2.7.1.108). Catalysed by dolichol kinase: 103447915.
  Daidzin <=> Daidzein. Daidzin + H2O <=> Daidzein + beta-D-Glucose (R13051, EC 3.2.1.21). Catalysed by beta-glucosidase: 103408273, 103418926, 103426916, 103426942, 103429892, 103438774, 103448135, 103448147, 103453963, 139190012; beta-glucosidase: 103438060, 103446690, 103446691, 103448646.

Other genes on the map:
  103452493: cytochrome b-c1 complex subunit Rieske-4, mitochondrial-like [K00411; EC 7.1.1.8]
  cob (13630213): cytochrome b [K00412]
  103402150: cytochrome b-c1 complex subunit 6-1, mitochondrial-like [K00416]
  103433257: cytochrome b-c1 complex subunit 9, mitochondrial-like [K00419]
  103452224: cytochrome b-c1 complex subunit 9, mitochondrial-like [K00419]
  103404406: plasma membrane ATPase 1-like [K01535; EC 7.1.2.1]
  103405329: ATPase 10, plasma membrane-type [K01535; EC 7.1.2.1]
  103424044: plasma membrane ATPase 4 [K01535; EC 7.1.2.1]
  103427520: ATPase 11, plasma membrane-type-like [K01535; EC 7.1.2.1]
  103435662: plasma membrane ATPase 4-like [K01535; EC 7.1.2.1]
  103437790: LOW QUALITY PROTEIN: ATPase 11, plasma membrane-type [K01535; EC 7.1.2.1]
  103441340: plasma membrane ATPase 4-like [K01535; EC 7.1.2.1]
  103441564: plasma membrane ATPase 1-like [K01535; EC 7.1.2.1]
  103443928: ATPase 9, plasma membrane-type [K01535; EC 7.1.2.1]
  103447220: ATPase 8, plasma membrane-type [K01535; EC 7.1.2.1]
  103456100: plasma membrane ATPase 4 [K01535; EC 7.1.2.1]
  114821182: ATPase 11, plasma membrane-type-like [K01535; EC 7.1.2.1]
  114822601: ATPase 10, plasma membrane-type-like [K01535; EC 7.1.2.1]
  atpI (71430801): CF0 subunit IV [K02108]
  108169624: ATP synthase subunit b', chloroplastic [K02109]
  atp8 (13630196): ATP synthase F0 subunit 8 [K02109]
  atpF (71430799): CF0 subunit I [K02109]
  atpH (71430800): CF0 subunit III [K02110]
  139196617: LOW QUALITY PROTEIN: ATP synthase subunit alpha, chloroplastic [K02111; EC 7.1.2.2, 7.2.2.1]
  atpA (71430798): CF1 subunit alpha [K02111; EC 7.1.2.2, 7.2.2.1]
  atpB (71430834): CF1 subunit beta [K02112; EC 7.1.2.2, 7.2.2.1]
  103426332: ATP synthase delta chain, chloroplastic [K02113]
  103429793: ATP synthase subunit delta, chloroplastic-like [K02113]
  103443904: ATP synthase subunit delta, chloroplastic [K02113]
  atpE (71430833): CF1 subunit epsilon [K02114]
  103438301: ATP synthase gamma chain, chloroplastic-like [K02115]
  103446721: ATP synthase gamma chain, chloroplastic [K02115]
  103448401: ATP synthase gamma chain, chloroplastic-like [K02115]
  108173451: ATP synthase gamma chain, chloroplastic [K02115]
  114827169: LOW QUALITY PROTEIN: uncharacterized protein LOC114827169 [K02126]
  atp6 (13630235): ATP synthase F0 subunit 6 [K02126]
  139187917: F-type H+-transporting ATPase subunit a [K02126]
  114825501: F-type H+-transporting ATPase subunit c [K02128]
  atp9 (13630228): F-type H+-transporting ATPase subunit c [K02128]
  atp1 (13630204): F-type H+-transporting ATPase subunit alpha [K02132]
  103414229: ATP synthase subunit beta, mitochondrial [K02133; EC 7.1.2.2]
  103438048: ATP synthase subunit beta, mitochondrial isoform X1 [K02133; EC 7.1.2.2]
  103432490: ATP synthase subunit d, mitochondrial [K02138]
  103428706: V-type proton ATPase subunit B2 [K02147]
  103444907: V-type proton ATPase subunit B2 [K02147]
  103404142: V-type proton ATPase subunit C-like [K02148]
  103433286: V-type proton ATPase subunit G 1-like [K02152]
  103428061: V-type proton ATPase subunit E1 [K02153]
  103430080: V-type proton ATPase subunit E1 [K02153]
  103412077: LOW QUALITY PROTEIN: V-type proton ATPase subunit a3 [K02154]
  103421945: V-type proton ATPase subunit a1 [K02154]
  114819519: V-type proton ATPase subunit a1-like [K02154]
  114822918: V-type proton ATPase subunit a3-like [K02154]
  103431630: V-type proton ATPase subunit C4-like [K02155]
  103436127: V-type proton ATPase 16 kDa proteolipid subunit [K02155]
  103441575: V-type proton ATPase 16 kDa proteolipid subunit [K02155]
  114824771: V-type proton ATPase 16 kDa proteolipid subunit [K02155]
  cox1 (13630227): cytochrome c oxidase subunit I [K02256; EC 7.1.1.9]
  103407327: cytochrome c oxidase assembly protein COX11, mitochondrial-like [K02258]
  103420506: cytochrome c oxidase assembly protein COX11, mitochondrial-like isoform X1 [K02258]
  103448680: cytochrome c oxidase copper chaperone 2 [K02260]
  cox2 (13630207): cytochrome c oxidase subunit II [K02261]
  cox3 (13630218): cytochrome c oxidase subunit III [K02262]
  103435459: cytochrome c oxidase subunit 5b-2, mitochondrial-like [K02265]
  103420073: cytochrome c oxidase subunit 6b-1-like [K02267]
  103424037: cytochrome c oxidase subunit 6b-2 [K02267]
  petA (71430840): cytochrome f [K02634]
  petB (71430859): cytochrome b6 [K02635]
  petD (71430860): cytochrome b6/f subunit IV [K02637]
  103420850: plastocyanin [K02638]
  103450341: plastocyanin [K02638]
  103402526: ferredoxin-like [K02639]
  103403993: ferredoxin C 2, chloroplastic-like [K02639]
  103409454: ferredoxin C 2, chloroplastic [K02639]
  103441544: ferredoxin, root R-B1-like [K02639]
  103441940: ferredoxin, leaf L-A-like [K02639]
  103453123: ferredoxin C 1, chloroplastic [K02639]
  103453352: ferredoxin, root R-B1 [K02639]
  petG (71430846): cytochrome b6/f subunit G [K02640]
  103409108: ferredoxin--NADP reductase, root isozyme, chloroplastic [K02641; EC 1.18.1.2]
  103425043: ferredoxin--NADP reductase, leaf isozyme, chloroplastic [K02641; EC 1.18.1.2]
  103446115: ferredoxin--NADP reductase, root isozyme, chloroplastic-like [K02641; EC 1.18.1.2]
  103456305: ferredoxin--NADP reductase, leaf isozyme, chloroplastic [K02641; EC 1.18.1.2]
  103403899: photosystem I reaction center subunit II, chloroplastic-like [K02692]
  103439960: photosystem I reaction center subunit II, chloroplastic-like [K02692]
  103412183: photosystem I reaction center subunit IV B, chloroplastic [K02693]
  103428016: photosystem I reaction center subunit IV B, chloroplastic-like [K02693]
  103423489: photosystem I reaction center subunit III, chloroplastic-like [K02694]
  103446065: photosystem I reaction center subunit III, chloroplastic [K02694]
  103405453: photosystem I reaction center subunit VI-2, chloroplastic-like [K02695]
  103443793: photosystem I reaction center subunit VI-2, chloroplastic [K02695]
  psaI (71430837): photosystem I subunit I [K02696]
  psaJ (71430849): photosystem I subunit J [K02697]
  103435639: photosystem I reaction center subunit PsaK, chloroplastic-like [K02698]
  103446135: photosystem I reaction center subunit PsaK, chloroplastic [K02698]
  103408692: photosystem I reaction center subunit XI, chloroplastic-like [K02699]
  103451149: photosystem I reaction center subunit XI, chloroplastic-like [K02699]
  103416404: photosystem I reaction center subunit N, chloroplastic [K02701]
  103432238: photosystem I reaction center subunit N, chloroplastic-like [K02701]
  psbB (71430855): photosystem II 47 kDa protein [K02704]
  psbC (71430814): photosystem II 43 kDa protein [K02705]
  psbE (71430844): cytochrome b559 subunit alpha [K02707]
  psbF (71430843): cytochrome b559 subunit beta [K02708]
  psbH (71430858): photosystem II subunit H [K02709]
  psbI (71430794): photosystem II subunit I [K02710]
  psbJ (71430841): photosystem II subunit J [K02711]
  psbK (71430793): photosystem II subunit K [K02712]
  psbL (71430842): photosystem II subunit L [K02713]
  psbM (71430808): photosystem II subunit M [K02714]
  103401257: oxygen-evolving enhancer protein 1, chloroplastic [K02716]
  114820558: oxygen-evolving enhancer protein 1, chloroplastic-like [K02716]
  103405142: oxygen-evolving enhancer protein 2, chloroplastic-like [K02717]
  103434480: PsbP-like protein 1, chloroplastic [K02717]
  103443153: oxygen-evolving enhancer protein 2, chloroplastic-like [K02717]
  139197573: PsbP-like protein 1, chloroplastic isoform X1 [K02717]
  psbT (71430856): photosystem II subunit T [K02718]
  103435687: photosystem II reaction center W protein, chloroplastic-like [K02721]
  103445710: photosystem II reaction center W protein, chloroplastic-like [K02721]
  103425509: photosystem II reaction center proteins PsbY, chloroplastic-like [K02723]
  103430669: photosystem II reaction center proteins PsbY, chloroplastic-like [K02723]
  psbZ (71430816): photosystem II subunit Z [K02724]
  103428089: photosystem II 10 kDa polypeptide, chloroplastic [K03541]
  103445766: photosystem II 10 kDa polypeptide, chloroplastic [K03541]
  103438778: photosystem II 22 kDa protein, chloroplastic [K03542]
  103441569: photosystem II 22 kDa protein, chloroplastic [K03542]
  petN (71430807): cytochrome b6/f subunit N [K03689]
  103400130: NADH dehydrogenase [ubiquinone] iron-sulfur protein 4, mitochondrial-like [K03937]
  103426515: NADH dehydrogenase (ubiquinone) Fe-S protein 6 [K03939]
  114819965: NADH dehydrogenase (ubiquinone) 1 alpha subcomplex subunit 1 [K03945]
  103443218: probable NADH dehydrogenase [ubiquinone] 1 alpha subcomplex subunit 5, mitochondrial [K03949]
  114821940: NADH dehydrogenase [ubiquinone] 1 alpha subcomplex subunit 8-B-like isoform X1 [K03952]
  103403466: NADH dehydrogenase [ubiquinone] 1 beta subcomplex subunit 7-like [K03963]
  103434187: GPI-anchor transamidase subunit K [K05290]
  103422195: GPI-anchor transamidase subunit S [K05291]
  103453483: GPI-anchor transamidase subunit T [K05292]
  103441793: cytochrome c [K08738]
  114821521: cytochrome c [K08738]
  103402879: photosynthetic NDH subunit of lumenal location 2, chloroplastic [K08901]
  103419007: photosynthetic NDH subunit of lumenal location 3, chloroplastic-like [K08901]
  103434631: oxygen-evolving enhancer protein 3-2, chloroplastic [K08901]
  103448539: photosynthetic NDH subunit of lumenal location 3, chloroplastic [K08901]
  103451487: photosynthetic NDH subunit of lumenal location 3, chloroplastic-like [K08901]
  103451800: photosynthetic NDH subunit of lumenal location 2, chloroplastic-like [K08901]
  114827802: oxygen-evolving enhancer protein 3-2, chloroplastic-like [K08901]
  103425919: photosystem II repair protein PSB27-H1, chloroplastic [K08902]
  103442529: photosystem II repair protein PSB27-H1, chloroplastic [K08902]
  103435763: photosystem II reaction center PSB28 protein, chloroplastic-like [K08903]
  103445471: photosystem II reaction center PSB28 protein, chloroplastic-like [K08903]
  103417553: photosystem I reaction center subunit V, chloroplastic [K08905]
  114824972: cytochrome c6, chloroplastic isoform X1 [K08906]
  114827739: cytochrome c6, chloroplastic-like [K08906]
  103444815: chlorophyll A-b binding protein 6, chloroplastic [K08907]
  139194119: chlorophyll A-b binding protein 6, chloroplastic-like [K08907]
  103403170: chlorophyll A-b binding protein, chloroplastic [K08908]
  103451376: photosystem I chlorophyll a\/b-binding protein 6, chloroplastic [K08908]
  103452146: chlorophyll A-b binding protein, chloroplastic [K08908]
  114819787: chlorophyll A-b binding protein 7, chloroplastic-like [K08908]
  103405098: photosystem I chlorophyll a\/b-binding protein 3-1, chloroplastic [K08909]
  103429202: photosystem I chlorophyll a\/b-binding protein 3-1, chloroplastic [K08909]
  103415279: chlorophyll A-b binding protein P4, chloroplastic [K08910]
  103437829: chlorophyll A-b binding protein P4, chloroplastic [K08910]
  103455968: photosystem I chlorophyll a\/b-binding protein 5, chloroplastic [K08911]
  103419705: chlorophyll A-b binding protein 3, chloroplastic-like [K08912]
  103419710: chlorophyll A-b binding protein of LHCII type I, chloroplastic [K08912]
  103421929: chlorophyll A-b binding protein of LHCII type I, chloroplastic-like [K08912]
  103426241: chlorophyll A-b binding protein of LHCII type I, chloroplastic [K08912]
  103429652: chlorophyll A-b binding protein of LHCII type I, chloroplastic [K08912]
  103434978: chlorophyll A-b binding protein 3, chloroplastic-like [K08912]
  103405001: chlorophyll A-b binding protein 151, chloroplastic [K08913]
  103442984: chlorophyll A-b binding protein 151, chloroplastic [K08913]
  103408183: chlorophyll A-b binding protein 3, chloroplastic [K08914]
  103430085: chlorophyll A-b binding protein 13, chloroplastic [K08914]
  103433590: chlorophyll A-b binding protein CP29.1, chloroplastic [K08915]
  103437223: chlorophyll A-b binding protein CP29.3, chloroplastic-like [K08915]
  103420118: chlorophyll A-b binding protein CP26, chloroplastic-like [K08916]
  114823211: chlorophyll A-b binding protein CP26, chloroplastic-like [K08916]
  103431753: chlorophyll A-b binding protein CP24 10A, chloroplastic [K08917]
  103453723: chlorophyll A-b binding protein CP24 10A, chloroplastic [K08917]
  103436678: chlorophyll A-b binding protein 7, chloroplastic [K14172]
  103424798: photosystem I subunit O isoform X1 [K14332]
  114819557: photosystem I subunit O-like [K14332]
  103402743: probable isoprenylcysteine alpha-carbonyl methylesterase ICMEL1 [K15889; EC 3.1.1.-]
  103442493: isoprenylcysteine alpha-carbonyl methylesterase ICME-like [K15889; EC 3.1.1.-]
  103425395: putative membrane-bound O-acyltransferase C24H6.01c isoform X1 [K25162]
  103441982: putative membrane-bound O-acyltransferase C24H6.01c isoform X2 [K25162]

Modules complete in this genome:
  Lysine biosynthesis, DAP aminotransferase pathway, aspartate => lysine (M00527)
  Tocopherol/tocotorienol biosynthesis, homogentisate + phytyl/geranylgeranyl-PP => tocopherol/tocotorienol (M00112)
  Jasmonic acid biosynthesis (M00113)
  Valine/isoleucine biosynthesis, pyruvate => valine / 2-oxobutanoate => isoleucine (M00019)
  Serine biosynthesis, glycerate-3P => serine (M00020)
  Cysteine biosynthesis, serine => cysteine (M00021)
  Tryptophan biosynthesis, chorismate => tryptophan (M00023)
  GABA (gamma-Aminobutyrate) shunt (M00027)
  Riboflavin biosynthesis, plants and bacteria, GTP => riboflavin/FMN/FAD (M00125)
  Ethylene biosynthesis, methionine => ethylene (M00368)
  C10-C20 isoprenoid biosynthesis, plants (M00366)
  Histidine biosynthesis, PRPP => histidine (M00026)
  Ornithine biosynthesis, glutamate => ornithine (M00028)
  Pyrimidine degradation, uracil => beta-alanine, thymine => 3-aminoisobutanoate (M00046)
  De novo purine biosynthesis, PRPP + glutamine => IMP (M00048)
  Adenine ribonucleotide biosynthesis, IMP => ADP,ATP (M00049)
  Guanine ribonucleotide biosynthesis, IMP => GDP,GTP (M00050)
  Inositol phosphate metabolism, Ins(1,3,4)P3 => phytate (M00132)
  Polyamine biosynthesis, arginine => ornithine => putrescine (M00134)
  Deoxyribonucleotide biosynthesis, ADP/GDP/CDP/UDP => dATP/dGTP/dCTP/dUTP (M00053)
  Methionine salvage pathway (M00034)
  Leucine degradation, leucine => acetoacetate + acetyl-CoA (M00036)
  beta-Oxidation, acyl-CoA synthesis (M00086)
  Flavanone biosynthesis, phenylalanine => naringenin (M00137)
  NADH:ubiquinone oxidoreductase, mitochondria (M00142)
  N-glycan precursor biosynthesis (M00055)
  Monolignol biosynthesis, phenylalanine/tyrosine => monolignol (M00039)
  Tyrosine degradation, tyrosine => homogentisate (M00044)
  NADH dehydrogenase (ubiquinone) Fe-S protein/flavoprotein complex, mitochondria (M00143)
  NAD(P)H:quinone oxidoreductase, chloroplasts and cyanobacteria (M00145)
  Citrate cycle, first carbon oxidation, oxaloacetate => 2-oxoglutarate (M00010)
  Citrate cycle, second carbon oxidation, 2-oxoglutarate => oxaloacetate (M00011)
  Glyoxylate cycle (M00012)
  Glycolysis, core module involving three-carbon compounds (M00002)
  Gluconeogenesis, oxaloacetate => fructose-6P (M00003)
  Pentose phosphate pathway (Pentose phosphate cycle) (M00004)
  PRPP biosynthesis, ribose-5P => PRPP (M00005)
  Pentose phosphate pathway, oxidative phase, glucose-6P => ribulose-5P (M00006)
  Glycolysis (Embden-Meyerhof pathway), glucose => pyruvate (M00001)
  Ascorbate biosynthesis, plants, fructose-6P => ascorbate (M00114)
  Glutathione biosynthesis, glutamate => glutathione (M00118)
  Pentose phosphate pathway, non-oxidative phase, fructose-6P => ribose-5P (M00007)
  Coenzyme A biosynthesis, pantothenate => CoA (M00120)
  Heme biosynthesis, plants and bacteria, glutamate => heme (M00121)
  Biotin biosynthesis, pimeloyl-ACP/CoA => biotin (M00123)
  C5 isoprenoid biosynthesis, mevalonate pathway (M00095)
  C5 isoprenoid biosynthesis, non-mevalonate pathway (M00096)
  Sphingosine biosynthesis (M00099)
  Sphingosine degradation (M00100)
  C4-dicarboxylic acid cycle, phosphoenolpyruvate carboxykinase type (M00170)
  C4-dicarboxylic acid cycle, NAD - malic enzyme type (M00171)
  C4-dicarboxylic acid cycle, NADP - malic enzyme type (M00172)
  Cytochrome bc1 complex respiratory unit (M00151)
  UDP-Glc biosynthesis, Glc => UDP-Glc (M00549)
  Betaine biosynthesis, choline => betaine (M00555)
  Glycine cleavage system (M00621)
  Assimilatory nitrate reduction, nitrate => ammonia (M00531)
  Photorespiration (M00532)
  N-glycosylation by oligosaccharyltransferase (M00072)
  Isoleucine biosynthesis, threonine => 2-oxobutanoate => isoleucine (M00570)
  F-type ATPase, prokaryotes and chloroplasts (M00157)
  Leucine biosynthesis, 2-oxoisovalerate => 2-oxoisocaproate (M00432)
  Pectin degradation (M00081)
  Fatty acid biosynthesis, elongation (M00083)
  Photosystem II (M00161)
  CAM (Crassulacean acid metabolism), dark (M00168)
  Pyruvate oxidation, pyruvate => acetyl-CoA (M00307)
  beta-Oxidation (M00087)
  Phosphatidylethanolamine (PE) biosynthesis, ethanolamine => PE (M00092)
  Ceramide biosynthesis (M00094)
  Photosystem I (M00163)
  Reductive pentose phosphate cycle (Calvin cycle) (M00165)
  CAM (Crassulacean acid metabolism), light (M00169)
  Arginine biosynthesis, ornithine => arginine (M00844)
  Glycogen biosynthesis, glucose-1P => glycogen/starch (M00854)
  Lipoic acid biosynthesis, plants and bacteria, octanoyl-ACP => dihydrolipoyl-E2/H (M00881)
  Lipoic acid biosynthesis, eukaryotes, octanoyl-ACP => dihydrolipoyl-H (M00882)
  Molybdenum cofactor biosynthesis, GTP => molybdenum cofactor (M00880)
  UDP-GlcNAc biosynthesis, eukaryotes, Fru-6P => UDP-GlcNAc (M00892)
  Pyrimidine deoxyribonucleotide biosynthesis, UDP => dTTP (M00938)
  Gibberellin A12 biosynthesis, plants, GAPP => GA12 (M00927)
  Proline metabolism (M00972)
  Phytosterol biosynthesis, squalene 2,3-epoxide => campesterol/sitosterol (M00917)
  Phylloquinone biosynthesis, chorismate (+ phytyl-PP) => phylloquinol (M00932)
  Plastoquinone biosynthesis, homogentisate + solanesyl-PP => plastoquinol (M00933)
  Thiamine salvage pathway, HMP/HET => TMP (M00899)
  UDP-L-Ara biosynthesis, L-Ala => UDP-L-Ala (M00998)
  GDP-L-Fuc biosynthesis, GDP-Man => GDP-L-Fuc (M01016)
  UDP-Xyl/L-Ara biosynthesis, UDP-Glc => UDP-Xyl => UDP-L-Ala (M00997)
  UDP-GlcA/GalA biosynthesis, UDP-Glc => UDP-GlcA => UDP-GalA (M00999)
  Sulfoquinovosyldiacylglycerol (SQDG) biosynthesis, glucose-1P => SQDG (M01048)
  UDP-L-Rha biosynthesis, UDP-Glc => UDP-L-Rha (M01021)
  UDP-GlcA biosynthesis, myo-inositol => GlcA => UDP-GlcA (M00994)
  UDP-GlcNAc biosynthesis, GlcNAc => UDP-GlcNAc (M01003)
  GDP-Man biosynthesis, Man => GDP-Man (M01015)
  Assimilatory sulfate reduction, plants, sulfate => H2S (M00987)
  Zeaxanthin biosynthesis, lycopene => beta-carotene => zeaxanthin (M01045)
  GDP-L-Fuc biosynthesis, L-Fuc => GDP-L-Fuc (M01001)
  GDP-Man biosynthesis, Fru-6P => GDP-Man (M01000)
